One subsystem of EMBL GEMs Prevotella ruminicola 23 Bryant 23, a genome-scale metabolic model of Prevotella ruminicola 23 Bryant 23: 42 reactions and 17 genes.
The model file names no subsystems; reactions are grouped by the subsystem or pathway that their identifiers have in BiGG, VMH, KEGG or MetaCyc, so a group may be only a fragment of its pathway.

- D-Arabinose 5-phosphate + H2O + Phosphoenolpyruvate => 3-Deoxy-D-manno-octulosonate 8-phosphate + Phosphate in the cytosol. 3-deoxy -D-manno-octulosonic -acid 8-phosphate synthase (EC 2.5.1.55), encoded by kdsA.
- H2O + 3-Deoxy-D-manno-octulosonate 8-phosphate => 3-Deoxy-D-manno-2-octulosonate + Phosphate in the cytosol. 3-deoxy-manno-octulosonate-8-phosphatase (EC 3.1.3.45), encoded by PRU_RS06275.
- CTP + 3-Deoxy-D-manno-2-octulosonate => CMP-3-deoxy-D-manno-octulosonate + Diphosphate in the cytosol. 3-deoxy-manno-octulosonate cytidylyltransferase (EC 2.7.7.38), encoded by kdsB.
- CMP-3-deoxy-D-manno-octulosonate + 2,3,2'3'-Tetrakis(beta-hydroxymyristoyl)-D-glucosaminyl-1,6-beta-D-glucosamine 1,4'-bisphosphate => CMP + H+ + KDO-lipid IV(A) in the cytosol. 3-deoxy-D-manno-octulosonic acid transferase (EC 2.4.99.12), encoded by PRU_RS11160.
- CMP-3-deoxy-D-manno-octulosonate + KDO-lipid IV(A) => CMP + H+ + KDO(2)-lipid IV(A) in the cytosol. 3-deoxy-D-manno-octulosonic acid transferase (EC 2.4.99.13), encoded by PRU_RS11160.
- Dodecanoyl-ACP (n-C12:0ACP) + KDO(2)-lipid IV(A) => Acyl carrier protein + KDO(2)-lipid IV(A) with laurate in the cytosol. Endotoxin Synthesis (lauroyl transferase) (EC 2.3.1.241), no gene assigned.
- (R)-3-Hydroxytetradecanoyl-[acyl-carrier protein] + UDP-N-acetyl-D-glucosamine <=> Acyl carrier protein + UDP-3-O-(3-hydroxytetradecanoyl)-N-acetylglucosamine in the cytosol. UDP-N-acetylglucosamine acyltransferase (EC 2.3.1.129), encoded by lpxA or lpxA or (lpxA and PRU_RS13155).
- H2O + UDP-3-O-(3-hydroxytetradecanoyl)-N-acetylglucosamine => Acetate + UDP-3-O-(3-hydroxytetradecanoyl)-D-glucosamine in the cytosol. UDP-3-O-acetylglucosamine deacetylase (EC 3.5.1.108), encoded by WP_013065459.1.
- (R)-3-Hydroxytetradecanoyl-[acyl-carrier protein] + UDP-3-O-(3-hydroxytetradecanoyl)-D-glucosamine => Acyl carrier protein + H+ + UDP-2,3-bis(3-hydroxytetradecanoyl)glucosamine in the cytosol. UDP-3-O-(3-hydroxymyristoyl)glucosamine acyltransferase (EC 2.3.1.191), encoded by lpxD.
- 2,3-Bis(3-hydroxytetradecanoyl)-beta-D-glucosaminyl 1-phosphate + UDP-2,3-bis(3-hydroxytetradecanoyl)glucosamine => H+ + Lipid A Disaccharide + UDP in the cytosol. Lipid A disaccaride synthase (EC 2.4.1.182), encoded by lpxB.
- ATP + Lipid A Disaccharide => ADP + H+ + 2,3,2'3'-Tetrakis(beta-hydroxymyristoyl)-D-glucosaminyl-1,6-beta-D-glucosamine 1,4'-bisphosphate in the cytosol. Tetraacyldisaccharide 4'kinase (EC 2.7.1.130), encoded by lpxK.
- H2O + UDP-2,3-bis(3-hydroxytetradecanoyl)glucosamine => 2 H+ + 2,3-Bis(3-hydroxytetradecanoyl)-beta-D-glucosaminyl 1-phosphate + UMP in the cytosol. UDP-sugar hydrolase (EC 3.6.1.54), encoded by PRU_RS11615.
- KDO(2)-lipid IV(A) with laurate + Myristoyl-ACP (n-C14:0ACP) => Acyl carrier protein + KDO(2)-lipid (A) in the cytosol. Endotoxin Synthesis (myristoyl transferase) (EC 2.3.1.243), no gene assigned.
- ADP-L-glycero-D-manno-heptose + KDO(2)-lipid (A) => ADP + H+ + Heptosyl-kdo2-lipidA in the cytosol. Heptosyltransferase I (LPS core synthesis) (EC 2.4), no gene assigned.
- ADP-L-glycero-D-manno-heptose + Heptosyl-kdo2-lipidA => ADP + H+ + Heptosyl-heptosyl-kdo2-lipidA in the cytosol. Heptosyltransferase II (LPS core synthesis) (EC 2), no gene assigned.
- ATP + Heptosyl-heptosyl-kdo2-lipidA => ADP + H+ + Phospho-heptosyl-heptosyl-kdo2-lipidA in the cytosol. LPS heptose kinase I (LPS core synthesis), no gene assigned.
- ADP-L-glycero-D-manno-heptose + Phospho-heptosyl-heptosyl-kdo2-lipidA => ADP + H+ + Heptosyl-phospho-heptosyl-heptosyl-kdo2-lipidA in the cytosol. Heptosyltransferase III (LPS core synthesis), no gene assigned.
- ATP + Heptosyl-phospho-heptosyl-heptosyl-kdo2-lipidA => ADP + H+ + Phospho-heptosyl-phospho-heptosyl-heptosyl-kdo2-lipidA in the cytosol. LPS heptose kinase II (LPS core synthesis), no gene assigned.
- CMP-3-deoxy-D-manno-octulosonate + Phospho-heptosyl-phospho-heptosyl-heptosyl-kdo2-lipidA => CMP + H+ + Kdo-phospho-heptosyl-phospho-heptosyl-heptosyl-kdo2-lipidA in the cytosol. 3-deoxy-D-manno-octulosonic acid transferase III (LPS core biosynthesis), no gene assigned.
- DTDP-L-rhamnose + Kdo-phospho-heptosyl-phospho-heptosyl-heptosyl-kdo2-lipidA => DTDP + H+ + Inner core oligosaccharide lipid A (E coli) in the cytosol. Rhamnosyltransferase I (LPS core biosynthesis), no gene assigned.
- Inner core oligosaccharide lipid A (E coli) + UDPglucose => Glucosyl-inner core oligosaccharide lipid A + H+ + UDP in the cytosol. Glucosyltransferase I (LPS core synthesis), encoded by PRU_RS14885.
- Glucosyl-inner core oligosaccharide lipid A + UDPglucose => Galactosyl-glucosyl-inner core oligosaccharide lipid A + H+ + UDP in the cytosol. Galactosyltransferase I (LPS core synthesis), no gene assigned.
- Galactosyl-glucosyl-inner core oligosaccharide lipid A + UDPglucose => Glucosyl-galactosyl-glucosyl-inner core oligosaccharide lipid A + H+ + UDP in the cytosol. Glucosyltransferase II (LPS core synthesis), no gene assigned.
- Glucosyl-galactosyl-glucosyl-inner core oligosaccharide lipid A + UDPglucose => Glucosyl-glucosyl-galactosyl-glucosyl-inner core oligosaccharide lipid A + H+ + UDP in the cytosol. Glucosyltransferase III (LPS core synthesis), no gene assigned.
- ADP-L-glycero-D-manno-heptose + Glucosyl-glucosyl-galactosyl-glucosyl-inner core oligosaccharide lipid A => ADP + Core oligosaccharide lipid A + H+ in the cytosol. Heptosyltransferase IV (LPS core synthesis) (EC 2.4.1.56), no gene assigned.
- ATP [cytosol] + Core oligosaccharide lipid A [cytosol] + H2O [cytosol] => ADP [cytosol] + H+ [cytosol] + Phosphate [cytosol] + Core oligosaccharide lipid A [periplasm]. Core oligosaccharide lipid A transport via ABC system (periplasm), encoded by PRU_RS14950.
- Core oligosaccharide lipid A + (O16 antigen)x4 undecaprenyl diphosphate => H+ + (O16 antigen)x4 core oligosaccharide lipid A + Undecaprenyl diphosphate in the periplasm. O16 anitgen (x4) ligase (periplasm), no gene assigned.
- (O16 antigen)x4 core oligosaccharide lipid A [periplasm] => (O16 antigen)x4 core oligosaccharide lipid A [extracellular space]. O16 antigen (x4) core oligosaccharide lipid A transport (periplasm to extracellular), no gene assigned.
- Acetyl-CoA + Rhamanosyl-N-acetylglucosamyl-undecaprenyl diphosphate => O-acetyl-rhamanosyl-N-acetylglucosamyl-undecaprenyl diphosphate + Coenzyme A in the cytosol. Rhamanosyl-N-acetylglucosamyl-undecaprenyl diphosphate O-acetyltransferase (LPS O16 antigen biosynthesis), encoded by WP_013065052.1.
- O-acetyl-rhamanosyl-N-acetylglucosamyl-undecaprenyl diphosphate + UDPglucose => Glucosyl-O-acetyl-rhamanosyl-N-acetylglucosamyl-undecaprenyl diphosphate + H+ + UDP in the cytosol. Glucosyltransferase I (LPS O16 antigen biosynthesis), encoded by PRU_RS00500.
- Glucosyl-O-acetyl-rhamanosyl-N-acetylglucosamyl-undecaprenyl diphosphate + UDP-D-galacto-1,4-furanose => Galactofuranosyl-glucosyl-O-acetyl-rhamanosyl-N-acetylglucosamyl-undecaprenyl diphosphate + H+ + UDP in the cytosol. Galactofuranosyltransferase (LPS O16 antigen biosynthesis), no gene assigned.
- Galactofuranosyl-glucosyl-O-acetyl-rhamanosyl-N-acetylglucosamyl-undecaprenyl diphosphate + UDPglucose => H+ + O16 antigen undecaprenyl diphosphate + UDP in the cytosol. Glucosyltransferase II (LPS O16 antigen biosynthesis), no gene assigned.
- O16 antigen undecaprenyl diphosphate [cytosol] => O16 antigen undecaprenyl diphosphate [periplasm]. O16 antigen (flippase, cytoplasm to periplasm), encoded by PRU_RS07960.
- 2 O16 antigen undecaprenyl diphosphate => H+ + (O16 antigen)x2 undecaprenyl diphosphate + Undecaprenyl diphosphate in the periplasm. O16 antigen polymerase (periplasm), no gene assigned.
- (O16 antigen)x2 undecaprenyl diphosphate + O16 antigen undecaprenyl diphosphate => H+ + (O16 antigen)x3 undecaprenyl diphosphate + Undecaprenyl diphosphate in the periplasm. O16 antigen polymerase (periplasm), no gene assigned.
- (O16 antigen)x3 undecaprenyl diphosphate + O16 antigen undecaprenyl diphosphate => H+ + (O16 antigen)x4 undecaprenyl diphosphate + Undecaprenyl diphosphate in the periplasm. O16 antigen polymerase (periplasm), no gene assigned.
- Sedoheptulose 7-phosphate => D-Glycero-D-manno-heptose 7-phosphate in the cytosol. Sedoheptulose 7-phosphate isomerase (EC 5.3.1.28), no gene assigned.
- ATP + D-Glycero-D-manno-heptose 7-phosphate => ADP + D-Glycero-D-manno-heptose 1,7-bisphosphate + H+ in the cytosol. D-glycero-D-manno-heptose 7-phosphate kinase, encoded by PRU_RS15360.
- D-Glycero-D-manno-heptose 1,7-bisphosphate + H2O => D-Glycero-D-manno-heptose 1-phosphate + Phosphate in the cytosol. D-glycero-D-manno-heptose 1,7-bisphosphate phosphatase, no gene assigned.
- ATP + D-Glycero-D-manno-heptose 1-phosphate + H+ => ADP-D-glycero-D-manno-heptose + Diphosphate in the cytosol. D-glycero-D-manno-hepose 1-phosphate adenyltransferase (EC 2.7.7.70), encoded by PRU_RS15360.
- ADP-D-glycero-D-manno-heptose => ADP-L-glycero-D-manno-heptose in the cytosol. ADP-D-glycero-D-manno-heptose epimerase (EC 5.1.3.20), no gene assigned.
- Undecaprenyl phosphate [periplasm] => Undecaprenyl phosphate [cytosol]. Undecaprenyl phosphate transport (cytoplasm to periplasm), no gene assigned.

Subsystem: Lipopolysaccharide Biosynthesis / Recycling